Pathway: 2-Oxocarboxylic acid metabolism - Polynucleobacter paneuropaeus
KEGG pathway poh01210
Organism: Polynucleobacter paneuropaeus (Prokaryotes > Bacteria > Betaproteobacteria > Polynucleobacter)
The steps and any description are KEGG's general ones. This genome's genes are matched to them by orthology.
Class: Pathway map

2-Oxocarboxylic acids, also called 2-oxo acids and alpha-keto acids, are the most elementary set of metabolites that includes pyruvate (2-oxopropanoate), 2-oxobutanoate, oxaloacetate (2-oxosuccinate) and 2-oxoglutarate. This diagram illustrates the architecture of chain extension and modification reaction modules for 2-oxocarboxylic acids. The chain extension module RM001 is a tricarboxylic pathway where acetyl-CoA derived carbon is used to extend the chain length by one. The chain modification modules RM002 (including RM032) and RM033, together with a reductive amination step (RC00006 or RC00036), generate basic and branched-chain amino acids, respectively. The modification module RM030 is used in the biosynthesis of glucosinolates, a class of plant secondary metabolites, for conversion to oxime followed by addition of thio-glucose moiety. Furthermore, the chain extension from 2-oxoadipate to 2-oxosuberate is followed by coenzyme B biosynthesis in methonogenic archaea.

Valine/isoleucine biosynthesis, pyruvate => valine / 2-oxobutanoate => isoleucine (module M00019, complete in this genome):
Step 1: Pyruvate => (S)-2-Acetolactate. (S)-2-Acetolactate + CO2 <=> 2 Pyruvate (R00226, EC 2.2.1.6). Catalysed by acetolactate synthase I/II/III large subunit: DPM16_05150; acetolactate synthase I/III small subunit: DPM16_05145.
Step 2: (S)-2-Acetolactate <=> 3-Hydroxy-3-methyl-2-oxobutanoic acid (R05071, EC 1.1.1.86). Catalysed by ketol-acid reductoisomerase: DPM16_05140.
Step 3: 3-Hydroxy-3-methyl-2-oxobutanoic acid => (R)-2,3-Dihydroxy-3-methylbutanoate. (R)-2,3-Dihydroxy-3-methylbutanoate + NADP+ <=> 3-Hydroxy-3-methyl-2-oxobutanoic acid + NADPH + H+ (R04440, EC 1.1.1.86). Catalysed by ketol-acid reductoisomerase: DPM16_05140.
Alternative to steps 2-3: (S)-2-Acetolactate => (R)-2,3-Dihydroxy-3-methylbutanoate. (R)-2,3-Dihydroxy-3-methylbutanoate + NADP+ <=> (S)-2-Acetolactate + NADPH + H+ (R04439, EC 1.1.1.86). Catalysed by ketol-acid reductoisomerase: DPM16_05140.
Step 4: (R)-2,3-Dihydroxy-3-methylbutanoate => 3-Methyl-2-oxobutanoic acid. (R)-2,3-Dihydroxy-3-methylbutanoate <=> 3-Methyl-2-oxobutanoic acid + H2O (R04441, EC 4.2.1.9). Catalysed by dihydroxy-acid dehydratase: ilvD (DPM16_02540).
Step 5: 3-Methyl-2-oxobutanoic acid <=> L-Valine. L-Valine + 2-Oxoglutarate <=> 3-Methyl-2-oxobutanoic acid + L-Glutamate (R01214, EC 2.6.1.42). Catalysed by branched-chain amino acid aminotransferase: DPM16_06960.
Step 6: New starting compound: 2-Oxobutanoate => (S)-2-Aceto-2-hydroxybutanoate. Pyruvate + 2-Oxobutanoate <=> (S)-2-Aceto-2-hydroxybutanoate + CO2 (R08648, EC 2.2.1.6). Catalysed by acetolactate synthase I/II/III large subunit: DPM16_05150; acetolactate synthase I/III small subunit: DPM16_05145.
Step 7: (S)-2-Aceto-2-hydroxybutanoate <=> (R)-3-Hydroxy-3-methyl-2-oxopentanoate (R05069, EC 1.1.1.86). Catalysed by ketol-acid reductoisomerase: DPM16_05140.
Step 8: (R)-3-Hydroxy-3-methyl-2-oxopentanoate => (R)-2,3-Dihydroxy-3-methylpentanoate. (R)-2,3-Dihydroxy-3-methylpentanoate + NADP+ <=> (R)-3-Hydroxy-3-methyl-2-oxopentanoate + NADPH + H+ (R05068, EC 1.1.1.86). Catalysed by ketol-acid reductoisomerase: DPM16_05140.
Step 9: (R)-2,3-Dihydroxy-3-methylpentanoate => (S)-3-Methyl-2-oxopentanoic acid. (R)-2,3-Dihydroxy-3-methylpentanoate <=> (S)-3-Methyl-2-oxopentanoic acid + H2O (R05070, EC 4.2.1.9). Catalysed by dihydroxy-acid dehydratase: ilvD.
Step 10: (S)-3-Methyl-2-oxopentanoic acid <=> L-Isoleucine. L-Isoleucine + 2-Oxoglutarate <=> (S)-3-Methyl-2-oxopentanoic acid + L-Glutamate (R02199, EC 2.6.1.42). Catalysed by branched-chain amino acid aminotransferase: DPM16_06960.

Citrate cycle, first carbon oxidation, oxaloacetate => 2-oxoglutarate (module M00010, complete in this genome):
Step 1: Oxaloacetate + Acetyl-CoA => Citrate. Citrate + CoA <=> Acetyl-CoA + H2O + Oxaloacetate (R00351, EC 2.3.3.1). Catalysed by citrate synthase: gltA (DPM16_03815).
Step 2: Citrate => Isocitrate. Citrate <=> cis-Aconitate + H2O (R01325, EC 4.2.1.3). Catalysed by aconitate hydratase 2 / 2-methylisocitrate dehydratase: DPM16_04170. Then: Isocitrate <=> cis-Aconitate + H2O (R01900, EC 4.2.1.3). Catalysed by aconitate hydratase 2 / 2-methylisocitrate dehydratase: DPM16_04170. Alternatively: Citrate <=> Isocitrate (R01324, EC 4.2.1.3). Catalysed by aconitate hydratase 2 / 2-methylisocitrate dehydratase: DPM16_04170.
Step 3: Isocitrate => 2-Oxoglutarate. Isocitrate + NADP+ <=> Oxalosuccinate + NADPH + H+ (R01899, EC 1.1.1.42). Catalysed by isocitrate dehydrogenase: DPM16_01880. Then: Oxalosuccinate <=> 2-Oxoglutarate + CO2 (R00268, EC 1.1.1.42). Catalysed by isocitrate dehydrogenase: DPM16_01880. Alternatively: Isocitrate + NADP+ <=> 2-Oxoglutarate + CO2 + NADPH + H+ (R00267, EC 1.1.1.42). Catalysed by isocitrate dehydrogenase: DPM16_01880.

Ornithine biosynthesis, glutamate => ornithine (module M00028, complete in this genome):
Step 1: L-Glutamate => N-Acetyl-L-glutamate. Acetyl-CoA + L-Glutamate <=> CoA + N-Acetyl-L-glutamate (R00259, EC 2.3.1.1). Catalysed by glutamate N-acetyltransferase / amino-acid N-acetyltransferase: argJ (DPM16_00970); amino-acid N-acetyltransferase: DPM16_03605.
Step 2: N-Acetyl-L-glutamate => N-Acetyl-L-glutamate 5-phosphate. ATP + N-Acetyl-L-glutamate <=> ADP + N-Acetyl-L-glutamate 5-phosphate (R02649, EC 2.7.2.8). Catalysed by acetylglutamate kinase: argB (DPM16_07850).
Step 3: N-Acetyl-L-glutamate 5-phosphate => N-Acetyl-L-glutamate 5-semialdehyde. N-Acetyl-L-glutamate 5-semialdehyde + Orthophosphate + NADP+ <=> N-Acetyl-L-glutamate 5-phosphate + NADPH + H+ (R03443, EC 1.2.1.38). Catalysed by N-acetyl-gamma-glutamyl-phosphate reductase: DPM16_07210.
Step 4: N-Acetyl-L-glutamate 5-semialdehyde => N-Acetylornithine. N-Acetylornithine + 2-Oxoglutarate <=> N-Acetyl-L-glutamate 5-semialdehyde + L-Glutamate (R02283, EC 2.6.1.11). Catalysed by acetylornithine/N-succinyldiaminopimelate aminotransferase: DPM16_06550.
Step 5: N-Acetylornithine => L-Ornithine. N-Acetylornithine + L-Glutamate <=> L-Ornithine + N-Acetyl-L-glutamate (R02282, EC 2.3.1.35). Catalysed by glutamate N-acetyltransferase / amino-acid N-acetyltransferase: argJ.

Leucine biosynthesis, 2-oxoisovalerate => 2-oxoisocaproate (module M00432, complete in this genome):
Step 1: 3-Methyl-2-oxobutanoic acid + Acetyl-CoA => alpha-Isopropylmalate. alpha-Isopropylmalate + CoA <=> Acetyl-CoA + 3-Methyl-2-oxobutanoic acid + H2O (R01213, EC 2.3.3.13). Catalysed by 2-isopropylmalate synthase: DPM16_05125.
Step 2: alpha-Isopropylmalate => (2R,3S)-3-Isopropylmalate. alpha-Isopropylmalate <=> 2-Isopropylmaleate + H2O (R03968, EC 4.2.1.33). Catalysed by 3-isopropylmalate/(R)-2-methylmalate dehydratase large subunit: leuC (DPM16_03820); 3-isopropylmalate/(R)-2-methylmalate dehydratase small subunit: leuD (DPM16_03830). Then: (2R,3S)-3-Isopropylmalate <=> 2-Isopropylmaleate + H2O (R04001, EC 4.2.1.33). Catalysed by 3-isopropylmalate/(R)-2-methylmalate dehydratase large subunit: leuC; 3-isopropylmalate/(R)-2-methylmalate dehydratase small subunit: leuD.
Step 3: (2R,3S)-3-Isopropylmalate => 4-Methyl-2-oxopentanoate. (2R,3S)-3-Isopropylmalate + NAD+ <=> (2S)-2-Isopropyl-3-oxosuccinate + NADH + H+ (R04426, EC 1.1.1.85). Catalysed by 3-isopropylmalate dehydrogenase: leuB (DPM16_03835). Then: 4-Methyl-2-oxopentanoate + CO2 <=> (2S)-2-Isopropyl-3-oxosuccinate (R01652). Non-enzymatic.

Isoleucine biosynthesis, pyruvate => 2-oxobutanoate (module M00535, partly present):
Step 1: Pyruvate => (R)-2-Methylmalate. Reaction R07399. No gene is listed for this step.
Step 2: (R)-2-Methylmalate => 2-Methylmaleate. (R)-2-Methylmalate <=> 2-Methylmaleate + H2O (R03896, EC 4.2.1.35). Catalysed by 3-isopropylmalate/(R)-2-methylmalate dehydratase large subunit: leuC; 3-isopropylmalate/(R)-2-methylmalate dehydratase small subunit: leuD.
Step 3: 2-Methylmaleate => D-erythro-3-Methylmalate. 2-Methylmaleate + H2O <=> D-erythro-3-Methylmalate (R03898, EC 4.2.1.35). Catalysed by 3-isopropylmalate/(R)-2-methylmalate dehydratase large subunit: leuC; 3-isopropylmalate/(R)-2-methylmalate dehydratase small subunit: leuD.
Step 4: D-erythro-3-Methylmalate => 2-Oxobutanoate. 2-Oxobutanoate + CO2 + NADH + H+ <=> D-erythro-3-Methylmalate + NAD+ (R00994, EC 1.1.1.85). Catalysed by 3-isopropylmalate dehydrogenase: leuB.

Further reactions:
L-Aspartate => 4-Phospho-L-aspartate. ATP + L-Aspartate <=> ADP + 4-Phospho-L-aspartate (R00480, EC 2.7.2.4). Catalysed by aspartate kinase: DPM16_04475.
4-Phospho-L-aspartate => L-Aspartate 4-semialdehyde. L-Aspartate 4-semialdehyde + Orthophosphate + NADP+ <=> 4-Phospho-L-aspartate + NADPH + H+ (R02291, EC 1.2.1.11). Catalysed by aspartate-semialdehyde dehydrogenase: asd (DPM16_03840).
2-Oxoglutarate <=> L-Glutamate. L-Alanine + 2-Oxoglutarate <=> Pyruvate + L-Glutamate (R00258, EC 2.6.1.2). Catalysed by alanine-synthesizing transaminase: DPM16_05685.
2-Oxoglutarate => Succinyl-CoA. 2-Oxoglutarate + CoA + NAD+ <=> Succinyl-CoA + CO2 + NADH + H+ (R08549, EC 1.2.1.105). Catalysed by 2-oxoglutarate dehydrogenase E1 component: sucA (DPM16_04580); dihydrolipoyl dehydrogenase: lpdA (DPM16_03690), lpdA (DPM16_04570); 2-oxoglutarate dehydrogenase E2 component (dihydrolipoamide succinyltransferase): DPM16_04575.
2-Oxoadipate => Glutaryl-CoA. 2-Oxoadipate + CoA + NAD+ <=> Glutaryl-CoA + CO2 + NADH + H+ (R01933, EC 1.2.1.-). Catalysed by dihydrolipoyl dehydrogenase: lpdA; 2-oxoglutarate dehydrogenase E2 component (dihydrolipoamide succinyltransferase): DPM16_04575.
Pyruvate => Acetyl-CoA. Pyruvate + CoA + NAD+ <=> Acetyl-CoA + CO2 + NADH + H+ (R00209, EC 1.2.1.104). Catalysed by pyruvate dehydrogenase E1 component: aceE (DPM16_03680); dihydrolipoyl dehydrogenase: lpdA; pyruvate dehydrogenase E2 component (dihydrolipoyllysine-residue acetyltransferase): aceF (DPM16_03685).
3-Methyl-2-oxobutanoic acid => 2-Methylpropanoyl-CoA. 3-Methyl-2-oxobutanoic acid + CoA + NAD+ <=> 2-Methylpropanoyl-CoA + CO2 + NADH + H+ (R01210, EC 1.2.1.25). Catalysed by dihydrolipoyl dehydrogenase: lpdA.
2-Oxobutanoate <=> (S)-2-Aminobutanoate. (S)-2-Aminobutanoate + 2-Oxoglutarate <=> 2-Oxobutanoate + L-Glutamate (R10991, EC 2.6.1.42). Catalysed by branched-chain amino acid aminotransferase: DPM16_06960.
(S)-3-Methyl-2-oxopentanoic acid => (S)-2-Methylbutanoyl-CoA. (S)-3-Methyl-2-oxopentanoic acid + CoA + NAD+ <=> (S)-2-Methylbutanoyl-CoA + CO2 + NADH + H+ (R03171, EC 1.2.1.25). Catalysed by dihydrolipoyl dehydrogenase: lpdA.
alpha-Isopropylmalate => (2R,3S)-3-Isopropylmalate. (2R,3S)-3-Isopropylmalate <=> alpha-Isopropylmalate (R10170, EC 4.2.1.33). Catalysed by 3-isopropylmalate/(R)-2-methylmalate dehydratase large subunit: leuC; 3-isopropylmalate/(R)-2-methylmalate dehydratase small subunit: leuD.
(2R,3S)-3-Isopropylmalate => 4-Methyl-2-oxopentanoate. (2R,3S)-3-Isopropylmalate + NAD+ <=> 4-Methyl-2-oxopentanoate + CO2 + NADH + H+ (R10052, EC 1.1.1.85). Catalysed by 3-isopropylmalate dehydrogenase: leuB.
4-Methyl-2-oxopentanoate <=> L-Leucine. L-Leucine + 2-Oxoglutarate <=> 4-Methyl-2-oxopentanoate + L-Glutamate (R01090, EC 2.6.1.42). Catalysed by branched-chain amino acid aminotransferase: DPM16_06960.
4-Methyl-2-oxopentanoate => 3-Methylbutanoyl-CoA. 4-Methyl-2-oxopentanoate + CoA + NAD+ <=> 3-Methylbutanoyl-CoA + CO2 + NADH + H+ (R01651, EC 1.2.1.25). Catalysed by dihydrolipoyl dehydrogenase: lpdA.
L-Alanine <=> Pyruvate. L-Alanine + Glyoxylate <=> Pyruvate + Glycine (R00369, EC 2.6.1.44). Catalysed by alanine-glyoxylate transaminase / serine-glyoxylate transaminase / serine-pyruvate transaminase: DPM16_02180.
2-(2'-Methylthio)ethylmalic acid <=> 3-(2'-Methylthio)ethylmalic acid (R08620, EC 4.2.1.170). Catalysed by 3-isopropylmalate/(R)-2-methylmalate dehydratase large subunit: leuC.
Links 2-Oxo-5-methylthiopentanoic acid and Homomethionine. 2-Oxo-5-methylthiopentanoic acid + L-Amino acid <=> Homomethionine + 2-Oxo acid (R08622, EC 2.6.1.-). Catalysed by branched-chain amino acid aminotransferase: DPM16_06960.
2-(3'-Methylthio)propylmalic acid <=> 3-(3'-Methylthio)propylmalic acid (R08624, EC 4.2.1.170). Catalysed by 3-isopropylmalate/(R)-2-methylmalate dehydratase large subunit: leuC.
Links 2-Oxo-6-methylthiohexanoic acid and Dihomomethionine. 2-Oxo-6-methylthiohexanoic acid + L-Amino acid <=> Dihomomethionine + 2-Oxo acid (R08626, EC 2.6.1.-). Catalysed by branched-chain amino acid aminotransferase: DPM16_06960.
2-(4'-Methylthio)butylmalic acid <=> 3-(4'-Methylthio)butylmalic acid (R08628, EC 4.2.1.170). Catalysed by 3-isopropylmalate/(R)-2-methylmalate dehydratase large subunit: leuC.
2-(5'-Methylthio)pentylmalic acid <=> 3-(5'-Methylthio)pentylmalic acid (R08634, EC 4.2.1.170). Catalysed by 3-isopropylmalate/(R)-2-methylmalate dehydratase large subunit: leuC.
2-(6'-Methylthio)hexylmalic acid <=> 3-(6'-Methylthio)hexylmalic acid (R08641, EC 4.2.1.170). Catalysed by 3-isopropylmalate/(R)-2-methylmalate dehydratase large subunit: leuC.
2-(7'-Methylthio)heptylmalic acid <=> 3-(7'-Methylthio)heptylmalic acid (R08645, EC 4.2.1.170). Catalysed by 3-isopropylmalate/(R)-2-methylmalate dehydratase large subunit: leuC.

Modules complete in this genome:
Valine/isoleucine biosynthesis, pyruvate => valine / 2-oxobutanoate => isoleucine (M00019)
Ornithine biosynthesis, glutamate => ornithine (M00028)
Citrate cycle, first carbon oxidation, oxaloacetate => 2-oxoglutarate (M00010)
Citrate cycle, second carbon oxidation, 2-oxoglutarate => oxaloacetate (M00011)
Leucine biosynthesis, 2-oxoisovalerate => 2-oxoisocaproate (M00432)
Pyruvate oxidation, pyruvate => acetyl-CoA (M00307)

Related pathways:
Citrate cycle (TCA cycle); Arginine biosynthesis; Alanine, aspartate and glutamate metabolism; Glycine, serine and threonine metabolism; Cysteine and methionine metabolism; Valine, leucine and isoleucine biosynthesis; Lysine biosynthesis; Lysine degradation; Pyruvate metabolism; Propanoate metabolism; Methane metabolism
